Lipopolysaccharide Biosynthesis / Recycling in Escherichia coli (genome 562.63882)
Subsystem of BiGGr 562_63882, a genome-scale metabolic model of Escherichia coli (genome 562.63882). It holds 22 reactions and 23 genes.
The model file names no subsystems; reactions are grouped by the subsystem or pathway that their identifiers have in BiGG, VMH, KEGG or MetaCyc, so a group may be only a fragment of its pathway.

reaction | equation | compartment | EC | gene rule | PMID
TDSK: Tetraacyldisaccharide 4'kinase | ATP(4-) + 2,3,2',3'-tetrakis(3-hydroxytetradecanoyl)-alpha-D-glucosaminyl-1,6-beta-D-glucosamine 1-phosphate(2-) → ADP(3-) + hydron + lipid IVA(4-) | cytosol | 2.7.1.130 | FNNBMCIH_00953 | -
GMHEPAT: D-glycero-D-manno-hepose 1-phosphate adenyltransferase | ATP(4-) + D-glycero-beta-D-manno-heptose 1-phosphate(2-) + hydron → ADP-D-glycero-beta-D-manno-heptose(2-) + diphosphate(3-) | cytosol | 2.7.7.70 | FNNBMCIH_03202 | -
AGMHE: ADP-D-glycero-D-manno-heptose epimerase | ADP-D-glycero-beta-D-manno-heptose(2-) → ADP-L-glycero-beta-D-manno-heptose(2-) | cytosol | 5.1.3.20 | FNNBMCIH_03846 | -
HEPT1: heptosyltransferase I (LPS core synthesis) | ADP-L-glycero-beta-D-manno-heptose(2-) + (Kdo)2-lipid A(6-) (E. coli) → ADP(3-) + hydron + heptosyl-(KDO)2-lipid A(6-) | cytosol | 2.4 | FNNBMCIH_03848 | -
MOAT: 3-deoxy-D-manno-octulosonic acid transferase | CMP-3-deoxy-beta-D-manno-octulosonate(2-) + lipid IVA(4-) → cytidine 5'-monophosphate(2-) + hydron + (KDO)-lipid IVA(5-) | cytosol | 2.4.99.12 | FNNBMCIH_03857 | -
MOAT2: 3-deoxy-D-manno-octulosonic acid transferase | CMP-3-deoxy-beta-D-manno-octulosonate(2-) + (KDO)-lipid IVA(5-) → cytidine 5'-monophosphate(2-) + hydron + (KDO)2-lipid IVA(6-) | cytosol | 2.4.99.13 | FNNBMCIH_03857 | -
S7PI: sedoheptulose 7-phosphate isomerase | sedoheptulose 7-phosphate(2-) → D-glycero-D-manno-heptose 7-phosphate(2-) | cytosol | 5.3.1.28 | FNNBMCIH_00250 | -
GMHEPK: D-glycero-D-manno-heptose 7-phosphate kinase | ATP(4-) + D-glycero-D-manno-heptose 7-phosphate(2-) → ADP(3-) + D-glycero-beta-D-manno-heptose 1,7-bisphosphate(4-) + hydron | cytosol | - | FNNBMCIH_03202 | -
GMHEPPA: D-glycero-D-manno-heptose 1,7-bisphosphate phosphatase | D-glycero-beta-D-manno-heptose 1,7-bisphosphate(4-) + H2O → D-glycero-beta-D-manno-heptose 1-phosphate(2-) + phosphate | cytosol | - | FNNBMCIH_00234 | -
UHGADA: UDP-3-O-acetylglucosamine deacetylase | H2O + UDP-3-O-[(3R)-3-hydroxytetradecanoyl]-N-acetylglucosamine(2-) → acetate + UDP-3-O-[(3R)-3-hydroxytetradecanoyl]-alpha-D-glucosamine(1-) | cytosol | 3.5.1.108 | FNNBMCIH_00124 | -
LIPAabcpp: lipid A transport via ABC system (periplasm) | ATP(4-) [cytosol] + H2O [cytosol] + (Kdo)2-lipid A(6-) (E. coli) [cytosol] → ADP(3-) [cytosol] + hydron [cytosol] + (Kdo)2-lipid A(6-) (E. coli) [periplasm] + phosphate [cytosol] | several | - | FNNBMCIH_00952 | -
LIPAabctex: lipid A transport via ABC system (periplasm to extracellular) | ATP(4-) [cytosol] + H2O [cytosol] + (Kdo)2-lipid A(6-) (E. coli) [periplasm] → ADP(3-) [cytosol] + hydron [cytosol] + (Kdo)2-lipid A(6-) (E. coli) [extracellular space] + phosphate [cytosol] | several | - | FNNBMCIH_04563 and FNNBMCIH_04562 and FNNBMCIH_03369 and FNNBMCIH_03371 and FNNBMCIH_03370 and FNNBMCIH_00081 and FNNBMCIH_00649 | -
ECAtpp: enterobacterial common antigen transferase (flippase, cytoplasm to periplasm) | alpha-D-FucNAc4-(1->4)-beta-D-ManNAcA-(1->4)-D-GlcNAc-undecaprenyl diphosphate(3-) [cytosol] → alpha-D-FucNAc4-(1->4)-beta-D-ManNAcA-(1->4)-D-GlcNAc-undecaprenyl diphosphate(3-) [periplasm] | several | - | FNNBMCIH_04032 | -
UDPGDC: UDP-glucuronate C-4'' decarboxylase | NAD(1-) + UDP-alpha-D-glucuronate(3-) → CO2 + NADH(2-) + UDP-beta-L-threo-pentopyranos-4-ulose(2-) | cytosol | 1.1.1.305 | FNNBMCIH_02307 | -
UDPKAAT: UDP-4''-ketopentose:UDP-4-amino-4-deoxy-L-arabinose aminotransferase | L-glutamate(1-) + UDP-beta-L-threo-pentopyranos-4-ulose(2-) ⇌ 2-oxoglutarate(2-) + UDP-4-amino-4-deoxy-beta-L-arabinopyranose(1-) | cytosol | 2.6.1.87 | FNNBMCIH_02305 | -
ULA4NFT: UDP-L-Ara4N formyltransferase | (6R)-10-formyltetrahydrofolate(2-) + UDP-4-amino-4-deoxy-beta-L-arabinopyranose(1-) → hydron + (6S)-5,6,7,8-tetrahydrofolate(2-) + UDP-4-deoxy-4-formamido-beta-L-arabinopyranose(2-) | cytosol | 2.1.2.13 | FNNBMCIH_02307 | -
UDCPPtppi: undecaprenyl phosphate transport (cytoplasm to periplasm) | ditrans,polycis-undecaprenyl phosphate(2-) [periplasm] → ditrans,polycis-undecaprenyl phosphate(2-) [cytosol] | several | - | - | -
K2L4Aabctex: KDO(2)-lipid IV A transport via ABC system (periplasm to extracellular) | ATP(4-) [cytosol] + H2O [cytosol] + (KDO)2-lipid IVA(6-) [periplasm] → ADP(3-) [cytosol] + hydron [cytosol] + (KDO)2-lipid IVA(6-) [extracellular space] + phosphate [cytosol] | several | - | FNNBMCIH_04563 and FNNBMCIH_04562 and FNNBMCIH_03369 and FNNBMCIH_03371 and FNNBMCIH_03370 and FNNBMCIH_00081 and FNNBMCIH_00649 | -
3HBZCT: 3-hydroxybenzoyl-CoA thioesterase | 3-hydroxybenzoyl-CoA(4-) + H2O → 3-hydroxybenzoic acid + coenzyme A(4-) | cytosol | - | FNNBMCIH_00600 | -
KDOPS: 3-deoxy -D-manno-octulosonic -acid 8-phosphate synthase | aldehydo-D-arabinose 5-phosphate(2-) + H2O + phosphonatoenolpyruvate → 3-deoxy-alpha-D-manno-2-octulosonate-8-phosphate(3-) + phosphate | cytosol | 2.5.1.55 | FNNBMCIH_01260 | -
KDOPP: 3-deoxy-manno-octulosonate-8-phosphatase | H2O + 3-deoxy-alpha-D-manno-2-octulosonate-8-phosphate(3-) → 3-deoxy-alpha-D-manno-oct-2-ulosonate + phosphate | cytosol | 3.1.3.45 | GAP | -
KDOCT2: 3-deoxy-manno-octulosonate cytidylyltransferase | CTP(4-) + 3-deoxy-alpha-D-manno-oct-2-ulosonate → CMP-3-deoxy-beta-D-manno-octulosonate(2-) + diphosphate(3-) | cytosol | 2.7.7.38 | FNNBMCIH_00956 | -